P.putidaF1_draft.xml (federatedcloud/DouglasMetabolicModels): Oxidative Phosphorylation
Organism: an organism or community that the file does not name
9 reactions and 45 genes.

- ADP [cytosol] + Phosphate [cytosol] + 4 H [periplasm] <-> ATP [cytosol] + 3 H [cytosol] + H2O [cytosol]. ATP synthase four protons for one ATP periplasm (EC 3.6.3.14), encoded by Pput_5294 and Pput_5295 and Pput_5296 and Pput_5297 and Pput_5298 and Pput_5299 and Pput_5300 and Pput_5301.
- 2 H [cytosol] + 0.5 O2 [cytosol] + Ubiquinol 8 [cytosol] -> H2O [cytosol] + Ubiquinone 8 [cytosol] + 2 H [periplasm]. cytochrome oxidase bd ubiquinol 8 2 protons periplasm, encoded by Pput_4512 and Pput_4513.
- 4 H [cytosol] + 0.5 O2 [cytosol] + Ubiquinol 8 [cytosol] -> H2O [cytosol] + Ubiquinone 8 [cytosol] + 4 H [periplasm]. cytochrome oxidase bo3 ubiquinol 8 4 protons periplasm, encoded by Pput_0835 and Pput_0836 and Pput_0837 and Pput_0838.
- 4 H [cytosol] + Nicotinamide adenine dinucleotide reduced [cytosol] + Ubiquinone 8 [cytosol] -> NAD+ [cytosol] + Ubiquinol 8 [cytosol] + 3 H [periplasm]. NADH dehydrogenase ubiquinone 8 3 protons periplasm (EC 1.6.5.3), encoded by Pput_1746 and Pput_1745 and Pput_1744 and Pput_1743 and Pput_1742 and Pput_1741 and Pput_1740 and Pput_1739 and Pput_1738 and Pput_1737 and Pput_1736 and Pput_1735 and Pput_1734.
- H + Nicotinamide adenine dinucleotide reduced + Ubiquinone 8 -> NAD+ + Ubiquinol 8 in the cytosol. NADH dehydrogenase ubiquinone 8 (EC 1.6.5.3), encoded by Pput_0666.
- H2O + Diphosphate -> H + 2 Phosphate in the cytosol. inorganic diphosphatase (EC 3.6.1.1), encoded by Pput_0577.
- ATP + Diphosphate <-> ADP + Inorganic triphosphate in the cytosol. polyphosphate kinase (EC 2.7.4.1), encoded by Pput_5126.
- 2 Ferricytochrome c [cytosol] + 2 H [cytosol] + Ubiquinol 8 [cytosol] -> 2 Ferrocytochrome c [cytosol] + Ubiquinone 8 [cytosol] + 2 H [periplasm]. ubiquinol cytochrome c reductase (EC 1.10.2.2), encoded by Pput_4407 and Pput_4406 and Pput_4405.
- 2 Ferrocytochrome c + 0.5 O2 -> 2 Ferricytochrome c + H2O in the cytosol. cytochrome c oxidase 2 protons (EC 1.9.3.1), encoded by (Pput_1618 and Pput_1617 and Pput_1616 and Pput_1615) or ((Pput_1613 and Pput_1612 and Pput_1611 and Pput_1610) or (Pput_0119 and Pput_0120 and Pput_0121 and Pput_0122)).

Genes: Pput_5294, Pput_5295, Pput_5296, Pput_5297, Pput_5298, Pput_5299, Pput_5300, Pput_5301, Pput_4407, Pput_4406, Pput_4405, Pput_1618, Pput_1617, Pput_1616, Pput_1615, Pput_1613, Pput_1612, Pput_1611, Pput_1610, Pput_0119, Pput_0120, Pput_0121, Pput_0122, Pput_4512, Pput_4513, Pput_0835, Pput_0836, Pput_0837, Pput_0838, Pput_1746, Pput_1745, Pput_1744, Pput_1743, Pput_1742, Pput_1741, Pput_1740, Pput_1739, Pput_1738, Pput_1737, Pput_1736, Pput_1735, Pput_1734, Pput_0666, Pput_0577, Pput_5126